AGORA2 Lachnospiraceae bacterium 1 4 56FAA: Cholesterol metabolism
Organism: Lachnospiraceae bacterium 1 4 56FAA
4 reactions and 3 genes.
Reactions are grouped by the subsystem they have in other AGORA2 strains.

reaction | equation | compartment | EC | gene rule | PMID
DMATT: Dimethylallyltranstransferase | Dimethylallyl diphosphate + Isopentenyl diphosphate => Geranyl diphosphate + Diphosphate | cytoplasm | 2.5.1.1 | HMPREF0988_RS00150 and unknown genes | -
GRTT: Geranyltranstransferase | Geranyl diphosphate + Isopentenyl diphosphate => Farnesyl diphosphate + Diphosphate | cytoplasm | 2.5.1.10 | HMPREF0988_RS00150 and unknown genes | -
FRTT: Farnesyltranstransferase | Farnesyl diphosphate + Isopentenyl diphosphate => 2-trans,6-trans,10-trans-geranylgeranyl diphosphate(3-) + Diphosphate | cytoplasm | 2.5.1.29 | HMPREF0988_RS00650 | -
FT: Farnesyltranstransferase (Trans, Trans, Cis-Geranylgeranyl Diphosphate-Generating) | Farnesyl diphosphate + Isopentenyl diphosphate => Diphosphate + trans,trans,cis-Geranylgeranyl diphosphate | cytoplasm | 2.5.1.- | HMPREF0988_RS12750 | -